One subsystem of Path2Models BMID000000142627, a genome-scale metabolic model of Psychromonas sp. CNPT3: 2 reactions and 2 genes.
The model assigns no subsystems; reactions are grouped by the KEGG pathway of their KEGG reaction, so a group may be only a fragment of its pathway. Arrows are two-way because the pipeline did not curate directions.

1. D-alanine:D-alanine ligase (ADP-forming), EC 6.3.2.4
   H(+) + D-alanyl-D-alanine + ADP + phosphate <-> 2 D-alanine zwitterion + ATP  (intracellular)
   Genes: PCNPT3_03505

2. alanine racemase, EC 5.1.1.1
   D-alanine zwitterion <-> L-alanine zwitterion  (intracellular)
   Genes: PCNPT3_12530

Genes: PCNPT3_03505, PCNPT3_12530

Subsystem: D-Alanine metabolism